EMBL GEMs Lactobacillus antri DSM 16041: Valine, leucine, and isoleucine metabolism
Organism: Lactobacillus antri DSM 16041
8 reactions and 4 genes.
The model file names no subsystems; reactions are grouped by the subsystem or pathway that their identifiers have in BiGG, VMH, KEGG or MetaCyc, so a group may be only a fragment of its pathway.

- H+ + 2 Pyruvate -> (S)-2-Acetolactate + CO2 in the cytosol. Acetolactate synthase (EC 2.2.1.6), encoded by WP_007123611.1.
- (R)-2,3-Dihydroxy-3-methylbutanoate + NADP+ <-> (S)-2-Acetolactate + H+ + NADPH in the cytosol. Ketol-acid reductoisomerase (2,3-dihydroxy-3-methylbutanoate) (EC 1.1.1.86), encoded by WP_007123603.1.
- (R)-2,3-Dihydroxy-3-methylbutanoate -> 3-Methyl-2-oxobutanoate + H2O in the cytosol. Dihydroxy-acid dehydratase (2,3-dihydroxy-3-methylbutanoate) (EC 4.2.1.9), encoded by WP_007123206.1.
- 2-Oxoglutarate + L-Isoleucine <-> (S)-3-Methyl-2-oxopentanoate + L-Glutamate in the cytosol. Isoleucine transaminase (EC 2.6.1.42), no gene assigned.
- L-Threonine -> 2-Oxobutanoate + Ammonium in the cytosol. L-threonine deaminase (EC 4.3.1.19), encoded by WP_007124658.1.
- 2-Oxobutanoate + H+ + Pyruvate -> (S)-2-Aceto-2-hydroxybutanoate + CO2 in the cytosol. 2-aceto-2-hydroxybutanoate synthase (EC 2.2.1.6), encoded by WP_007123611.1.
- (S)-2-Aceto-2-hydroxybutanoate + H+ + NADPH <-> (R)-2,3-Dihydroxy-3-methylpentanoate + NADP+ in the cytosol. Ketol-acid reductoisomerase (2-Acetolactate) (EC 1.1.1.86), encoded by WP_007123603.1.
- (R)-2,3-Dihydroxy-3-methylpentanoate -> (S)-3-Methyl-2-oxopentanoate + H2O in the cytosol. Dihydroxy-acid dehydratase (2,3-dihydroxy-3-methylpentanoate) (EC 4.2.1.9), encoded by WP_007123206.1.